Pathway: Biosynthesis of amino acids - Puma concolor (puma)
KEGG pathway pcoo01230
Organism: Puma concolor (puma) (Eukaryotes > Animals > Mammals > Carnivora)
Projected from a reference pathway through KEGG orthologs, so not all of it need apply to this organism.
Class: Pathway map

[Glycolysis, core module involving three-carbon compounds (module M00002, complete in this genome)]
1) Glycerone phosphate <=> D-Glyceraldehyde 3-phosphate. D-Glyceraldehyde 3-phosphate <=> Glycerone phosphate (R01015, EC 5.3.1.1). Catalysed by triosephosphate isomerase (TIM): TPI1 (112867902).
2) D-Glyceraldehyde 3-phosphate <=> 3-Phospho-D-glyceroyl phosphate. D-Glyceraldehyde 3-phosphate + Orthophosphate + NAD+ <=> 3-Phospho-D-glyceroyl phosphate + NADH + H+ (R01061, EC 1.2.1.12). Catalysed by glyceraldehyde 3-phosphate dehydrogenase (phosphorylating): 112854162, 112854285, 112867909.
3) 3-Phospho-D-glyceroyl phosphate <=> 3-Phospho-D-glycerate. ATP + 3-Phospho-D-glycerate <=> ADP + 3-Phospho-D-glyceroyl phosphate (R01512, EC 2.7.2.3). Catalysed by phosphoglycerate kinase: PGK2 (112862448), PGK1 (112871007).
4) 3-Phospho-D-glycerate <=> 2-Phospho-D-glycerate. 2-Phospho-D-glycerate <=> 3-Phospho-D-glycerate (R01518, EC 5.4.2.11). Catalysed by 2,3-bisphosphoglycerate-dependent phosphoglycerate mutase: PGAM1 (112854889), PGAM2 (112860101).
5) 2-Phospho-D-glycerate <=> Phosphoenolpyruvate. 2-Phospho-D-glycerate <=> Phosphoenolpyruvate + H2O (R00658, EC 4.2.1.11). Catalysed by enolase 1/2/3: ENO3 (112857152), ENO2 (112867901), ENO1 (112871814); enolase 4: ENO4 (112854719).
6) Phosphoenolpyruvate => Pyruvate. ATP + Pyruvate <=> ADP + Phosphoenolpyruvate (R00200, EC 2.7.1.40). Catalysed by pyruvate kinase: PKM (112855403); pyruvate kinase isozymes R/L: PKLR (112851705).

[Urea cycle (module M00029, complete in this genome)]
1) Ammonia => Carbamoyl phosphate. 2 ATP + Ammonia + CO2 + H2O <=> 2 ADP + Orthophosphate + Carbamoyl phosphate (R00149, EC 6.3.4.16). Catalysed by carbamoyl-phosphate synthase (ammonia): CPS1 (112866839).
2) Carbamoyl phosphate + L-Ornithine => L-Citrulline. Carbamoyl phosphate + L-Ornithine <=> Orthophosphate + L-Citrulline (R01398, EC 2.1.3.3). Catalysed by ornithine carbamoyltransferase: OTC (112871489).
3) L-Citrulline + L-Aspartate => N-(L-Arginino)succinate. ATP + L-Citrulline + L-Aspartate <=> AMP + Diphosphate + N-(L-Arginino)succinate (R01954, EC 6.3.4.5). Catalysed by argininosuccinate synthase: ASS1 (112849856).
4) N-(L-Arginino)succinate => L-Arginine + Fumarate. N-(L-Arginino)succinate <=> Fumarate + L-Arginine (R01086, EC 4.3.2.1). Catalysed by argininosuccinate lyase: ASL (112860058).
5) L-Arginine => L-Ornithine + Urea. L-Arginine + H2O <=> L-Ornithine + Urea (R00551, EC 3.5.3.1). Catalysed by arginase: ARG2 (112854971), ARG1 (112862309).

[Citrate cycle, first carbon oxidation, oxaloacetate => 2-oxoglutarate (module M00010, complete in this genome)]
1) Oxaloacetate + Acetyl-CoA => Citrate. Citrate + CoA <=> Acetyl-CoA + H2O + Oxaloacetate (R00351, EC 2.3.3.1). Catalysed by citrate synthase: CS (112863661).
2) Citrate => Isocitrate. Citrate <=> cis-Aconitate + H2O (R01325, EC 4.2.1.3). Catalysed by aconitate hydratase: ACO2 (112863945), ACO1 (112871835). Then: Isocitrate <=> cis-Aconitate + H2O (R01900, EC 4.2.1.3). Catalysed by aconitate hydratase: ACO2, ACO1. Alternatively: Citrate <=> Isocitrate (R01324, EC 4.2.1.3). Catalysed by aconitate hydratase: ACO2, ACO1.
3) Isocitrate => 2-Oxoglutarate. Isocitrate + NADP+ <=> Oxalosuccinate + NADPH + H+ (R01899, EC 1.1.1.42). Catalysed by isocitrate dehydrogenase: IDH1 (112848784), IDH2 (112855372). Then: Oxalosuccinate <=> 2-Oxoglutarate + CO2 (R00268, EC 1.1.1.42). Catalysed by isocitrate dehydrogenase: IDH1, IDH2. Alternatively: Isocitrate + NADP+ <=> 2-Oxoglutarate + CO2 + NADPH + H+ (R00267, EC 1.1.1.42). Catalysed by isocitrate dehydrogenase: IDH1, IDH2. Alternatively: Isocitrate + NAD+ <=> 2-Oxoglutarate + CO2 + NADH + H+ (R00709, EC 1.1.1.41). Catalysed by isocitrate dehydrogenase (NAD+): IDH3A (112856068), IDH3G (112864951), IDH3B (112868802), IDH3G (112870839).

[Serine biosynthesis, glycerate-3P => serine (module M00020, complete in this genome)]
1) 3-Phospho-D-glycerate <=> 3-Phosphonooxypyruvate. 3-Phospho-D-glycerate + NAD+ <=> 3-Phosphonooxypyruvate + NADH + H+ (R01513, EC 1.1.1.95). Catalysed by D-3-phosphoglycerate dehydrogenase / 2-oxoglutarate reductase: PHGDH (112865096).
2) 3-Phosphonooxypyruvate <=> O-Phospho-L-serine. O-Phospho-L-serine + 2-Oxoglutarate <=> 3-Phosphonooxypyruvate + L-Glutamate (R04173, EC 2.6.1.52). Catalysed by phosphoserine aminotransferase: PSAT1 (112868633).
3) O-Phospho-L-serine => L-Serine. O-Phospho-L-serine + H2O <=> L-Serine + Orthophosphate (R00582, EC 3.1.3.3). Catalysed by phosphoserine phosphatase: PSPH (112860081).

[Proline biosynthesis, glutamate => proline (module M00015, complete in this genome)]
1) L-Glutamate => L-Glutamyl 5-phosphate. ATP + L-Glutamate <=> ADP + L-Glutamyl 5-phosphate (R00239, EC 2.7.2.11). Catalysed by delta-1-pyrroline-5-carboxylate synthetase: ALDH18A1 (112854275).
2) L-Glutamyl 5-phosphate => L-Glutamate 5-semialdehyde. L-Glutamate 5-semialdehyde + Orthophosphate + NADP+ <=> L-Glutamyl 5-phosphate + NADPH + H+ (R03313, EC 1.2.1.41). Catalysed by delta-1-pyrroline-5-carboxylate synthetase: ALDH18A1.
3) L-Glutamate 5-semialdehyde => (S)-1-Pyrroline-5-carboxylate. L-Glutamate 5-semialdehyde <=> (S)-1-Pyrroline-5-carboxylate + H2O (R03314). Non-enzymatic.
4) (S)-1-Pyrroline-5-carboxylate => L-Proline. L-Proline + NADP+ <=> (S)-1-Pyrroline-5-carboxylate + NADPH + H+ (R01251, EC 1.5.1.2). Catalysed by pyrroline-5-carboxylate reductase: PYCR3 (112859689), PYCR2 (112863077), PYCR1 (112864627).

[Cysteine biosynthesis, homocysteine + serine => cysteine (module M00338, complete in this genome)]
1) L-Serine + L-Homocysteine => L-Cystathionine. L-Serine + L-Homocysteine <=> L-Cystathionine + H2O (R01290, EC 4.2.1.22). Catalysed by cystathionine beta-synthase: CBS (112849445).
2) L-Cystathionine => L-Cysteine. L-Cystathionine + H2O <=> L-Cysteine + Ammonia + 2-Oxobutanoate (R01001, EC 4.4.1.1). Catalysed by cystathionine gamma-lyase: CTH (112872145).

[Pentose phosphate pathway, non-oxidative phase, fructose-6P => ribose-5P (module M00007, partly present)]
1) D-Fructose 6-phosphate + D-Glyceraldehyde 3-phosphate <=> D-Erythrose 4-phosphate + D-Xylulose 5-phosphate (R01067, EC 2.2.1.1). Catalysed by transketolase: TKT (112852640), TKTL2 (112858452), TKTL1 (112870920).
2) D-Erythrose 4-phosphate + D-Fructose 6-phosphate <=> Sedoheptulose 7-phosphate + D-Glyceraldehyde 3-phosphate. Reaction R08575. No gene is listed for this step.
3) Sedoheptulose 7-phosphate + D-Glyceraldehyde 3-phosphate <=> D-Ribose 5-phosphate + D-Xylulose 5-phosphate (R01641, EC 2.2.1.1). Catalysed by transketolase: TKT, TKTL2, TKTL1.
4) D-Xylulose 5-phosphate <=> D-Ribulose 5-phosphate. D-Ribulose 5-phosphate <=> D-Xylulose 5-phosphate (R01529, EC 5.1.3.1). Catalysed by ribulose-phosphate 3-epimerase: RPE (112871503).
5) D-Ribulose 5-phosphate <=> D-Ribose 5-phosphate. D-Ribose 5-phosphate <=> D-Ribulose 5-phosphate (R01056, EC 5.3.1.6). Catalysed by ribose 5-phosphate isomerase A: RPIA (112864028).

[Further reactions]
- 3-Methyl-2-oxobutanoic acid <=> L-Valine. L-Valine + 2-Oxoglutarate <=> 3-Methyl-2-oxobutanoic acid + L-Glutamate (R01214, EC 2.6.1.42). Catalysed by branched-chain amino acid aminotransferase: BCAT1 (112867836).
- (S)-3-Methyl-2-oxopentanoic acid <=> L-Isoleucine. L-Isoleucine + 2-Oxoglutarate <=> (S)-3-Methyl-2-oxopentanoic acid + L-Glutamate (R02199, EC 2.6.1.42). Catalysed by branched-chain amino acid aminotransferase: BCAT1.
- L-Homocysteine => L-Methionine. 5-Methyltetrahydrofolate + L-Homocysteine <=> Tetrahydrofolate + L-Methionine (R00946, EC 2.1.1.13). Catalysed by 5-methyltetrahydrofolate--homocysteine methyltransferase: MTR (112851520).
- L-Methionine => S-Adenosyl-L-methionine. Orthophosphate + Diphosphate + S-Adenosyl-L-methionine <=> ATP + L-Methionine + H2O (R00177, EC 2.5.1.6). Catalysed by S-adenosylmethionine synthetase: MAT1A (112854638), MAT2B (112861674), MAT2A (112868848).
- N-Acetylornithine => L-Ornithine. N-Acetylornithine + H2O <=> Acetate + L-Ornithine (R00669, EC 3.5.1.14). Catalysed by aminoacylase: ACY1 (112852541).
- D-Fructose 6-phosphate <=> D-Fructose 1,6-bisphosphate. ATP + D-Fructose 6-phosphate <=> ADP + D-Fructose 1,6-bisphosphate (R00756, EC 2.7.1.11). Catalysed by 6-phosphofructokinase 1: PFKL (112849426), PFKM (112867258), PFKP (112868005).
- D-Fructose 1,6-bisphosphate <=> D-Glyceraldehyde 3-phosphate. D-Fructose 1,6-bisphosphate <=> Glycerone phosphate + D-Glyceraldehyde 3-phosphate (R01068, EC 4.1.2.13). Catalysed by fructose-bisphosphate aldolase, class I: ALDOC (112854660), ALDOA (112856372), ALDOB (112864387).
- Phenylpyruvate => L-Phenylalanine. L-Phenylalanine + 2-Oxoglutarate <=> Phenylpyruvate + L-Glutamate (R00694, EC 2.6.1.1). Catalysed by aspartate aminotransferase, cytoplasmic: GOT1 (112854250), GOT1L1 (112858628); aspartate aminotransferase, mitochondrial: GOT2 (112857593).
- 3-(4-Hydroxyphenyl)pyruvate => L-Tyrosine. L-Tyrosine + 2-Oxoglutarate <=> 3-(4-Hydroxyphenyl)pyruvate + L-Glutamate (R00734, EC 2.6.1.1). Catalysed by aspartate aminotransferase, cytoplasmic: GOT1, GOT1L1; aspartate aminotransferase, mitochondrial: GOT2.
- D-Ribose 5-phosphate => 5-Phospho-alpha-D-ribose 1-diphosphate. ATP + D-Ribose 5-phosphate <=> AMP + 5-Phospho-alpha-D-ribose 1-diphosphate (R01049, EC 2.7.6.1). Catalysed by ribose-phosphate pyrophosphokinase: PRPS1L1 (112866649), PRPS1 (112870595), PRPS2 (112871611).
- Pyruvate => Oxaloacetate. ATP + Pyruvate + HCO3- <=> ADP + Orthophosphate + Oxaloacetate (R00344, EC 6.4.1.1). Catalysed by pyruvate carboxylase: PC (112851957).
- L-Aspartate <=> Oxaloacetate. L-Aspartate + 2-Oxoglutarate <=> Oxaloacetate + L-Glutamate (R00355, EC 2.6.1.1). Catalysed by aspartate aminotransferase, cytoplasmic: GOT1, GOT1L1; aspartate aminotransferase, mitochondrial: GOT2.
- L-Aspartate => L-Asparagine. ATP + L-Aspartate + L-Glutamine + H2O <=> AMP + Diphosphate + L-Asparagine + L-Glutamate (R00578, EC 6.3.5.4). Catalysed by asparagine synthase (glutamine-hydrolysing): ASNS (112866592).
- L-Glutamate => L-Glutamine. ATP + L-Glutamate + Ammonia <=> ADP + Orthophosphate + L-Glutamine (R00253, EC 6.3.1.2). Catalysed by glutamine synthetase: GLUL (112857852).
- L-Threonine <=> Glycine. L-Threonine <=> Glycine + Acetaldehyde (R00751, EC 4.1.2.48). Catalysed by threonine aldolase: 112864536.
- Glycine <=> L-Serine. 5,10-Methylenetetrahydrofolate + Glycine + H2O <=> Tetrahydrofolate + L-Serine (R00945, EC 2.1.2.1). Catalysed by glycine hydroxymethyltransferase: SHMT1 (112857067).
- 2-Oxoglutarate <=> L-Glutamate. L-Alanine + 2-Oxoglutarate <=> Pyruvate + L-Glutamate (R00258, EC 2.6.1.2). Catalysed by alanine transaminase: GPT2 (112857377), GPT (112859659).
- (S)-1-Pyrroline-5-carboxylate => L-Proline. L-Proline + NAD+ <=> (S)-1-Pyrroline-5-carboxylate + NADH + H+ (R01248, EC 1.5.1.2). Catalysed by pyrroline-5-carboxylate reductase: PYCR3, PYCR2, PYCR1.
- L-Phenylalanine => L-Tyrosine. Tetrahydrobiopterin + L-Phenylalanine + Oxygen <=> Dihydrobiopterin + L-Tyrosine + H2O (R01795, EC 1.14.16.1). Catalysed by phenylalanine-4-hydroxylase: PAH (112863474).
- L-Leucine <=> 4-Methyl-2-oxopentanoate. L-Leucine + 2-Oxoglutarate <=> 4-Methyl-2-oxopentanoate + L-Glutamate (R01090, EC 2.6.1.42). Catalysed by branched-chain amino acid aminotransferase: BCAT1.

[Modules complete in this genome]
- Serine biosynthesis, glycerate-3P => serine (M00020)
- Urea cycle (M00029)
- Cysteine biosynthesis, homocysteine + serine => cysteine (M00338)
- Citrate cycle, first carbon oxidation, oxaloacetate => 2-oxoglutarate (M00010)
- Glycolysis, core module involving three-carbon compounds (M00002)
- PRPP biosynthesis, ribose-5P => PRPP (M00005)
- Proline biosynthesis, glutamate => proline (M00015)
- Arginine biosynthesis, ornithine => arginine (M00844)
